Iron uptake and metabolism in an organism or community that the file does not name
Subsystem of SRR9275439.asm1 (Gibbons-Lab/2021_microbiome_course_data), a genome-scale metabolic model of an organism or community that the file does not name. It holds 8 reactions and 4 genes.
The model file names no subsystems; reactions are grouped by the subsystem or pathway that their identifiers have in BiGG, VMH, KEGG or MetaCyc, so a group may be only a fragment of its pathway.

- Carboxymycobactin T (R=8 carbon, final carbon is carboxyl group) [cytosol] + H+ [periplasm] → Carboxymycobactin T (R=8 carbon, final carbon is carboxyl group) [periplasm] + H+ [cytosol]. Carboxymycobactin secretion  to periplasm, no gene assigned.
- Carboxymycobactin T (R=8 carbon, final carbon is carboxyl group) [periplasm] + H+ [periplasm] → Carboxymycobactin T (R=8 carbon, final carbon is carboxyl group) [extracellular space] + H+ [cytosol]. Carboxymycobactin secretion  to extracellular, no gene assigned.
- ATP [cytosol] + Fe(III)dicitrate [periplasm] + H2O [cytosol] → ADP [cytosol] + Fe(III)dicitrate [cytosol] + H+ [cytosol] + Phosphate [cytosol]. Iron transport from ferric dicitrate via ABC system  periplasm, encoded by k141_39_3 and k141_60_57.
- 2 Citrate + Iron (Fe3+) ⇌ Fe(III)dicitrate in the cytosol. Ferric dicitrate chelation, spontaneous (no gene).
- Ferrypyoverdine P putida KT2440 specific [extracellular space] + H+ [periplasm] → Ferrypyoverdine P putida KT2440 specific [periplasm] + H+ [cytosol]. Ferrypioverdine  Pputida specific  Ton dependent transport, no gene assigned.
- 2 Ferrypyoverdine P putida KT2440 specific + Reduced pyrroloquinoline-quinone ⇌ 2 Fe2+ + 2 H+ + Pyrroloquinoline-quinone + 2 Pyoverdine P putida specific in the periplasm. Ferrypyoverdine  dissociation reduction  Pputida specific, no gene assigned.
- ATP [cytosol] + H2O [cytosol] + Pyoverdine P putida specific [periplasm] → ADP [cytosol] + H+ [cytosol] + Phosphate [cytosol] + Pyoverdine P putida specific [extracellular space]. Pyoverdine export system, encoded by k141_112_7 and k141_16_155.
- Iron (Fe3+) + Pyoverdine P putida specific ⇌ Ferrypyoverdine P putida KT2440 specific in the extracellular space. Ferripyoverdine complex formation  P putida KT2440 specific, spontaneous (no gene).